A KEGG organism pathway
Organism: Streptococcus salivarius HSISS4 (Prokaryotes > Bacteria > Bacilli > Streptococcus)
Derived from the reference map by orthology, which does not show that the pathway is active here.

[Reactions]
Catechol => 2-Hydroxymuconate semialdehyde. Catechol + Oxygen <=> 2-Hydroxymuconate semialdehyde (R00816, EC 1.13.11.2). Catalysed by catechol 2,3-dioxygenase: HSISS4_01223.
2-Hydroxymuconate <=> gamma-Oxalocrotonate (R03966, EC 5.3.2.6). Catalysed by 4-oxalocrotonate tautomerase: xylH (HSISS4_00866).
Acetaldehyde => Acetyl-CoA. Acetaldehyde + CoA + NAD+ <=> Acetyl-CoA + NADH + H+ (R00228, EC 1.2.1.10). Catalysed by acetaldehyde dehydrogenase / alcohol dehydrogenase: HSISS4_01783.
4-Methylcatechol => 2-Hydroxy-5-methyl-cis,cis-muconic semialdehyde. 4-Methylcatechol + Oxygen <=> 2-Hydroxy-5-methyl-cis,cis-muconic semialdehyde (R05295, EC 1.13.11.2). Catalysed by catechol 2,3-dioxygenase: HSISS4_01223.
2-Hydroxy-5-methyl-cis,cis-muconate <=> 2-Oxo-5-methyl-cis-muconate (R05389, EC 5.3.2.6). Catalysed by 4-oxalocrotonate tautomerase: xylH.
2-Oxo-2,3-dihydrofuran-5-acetate => 3-Oxoadipate. 2-Oxo-2,3-dihydrofuran-5-acetate + H2O <=> 3-Oxoadipate (R02991, EC 3.1.1.24). Catalysed by 3-oxoadipate enol-lactonase: HSISS4_00468.
2,3-Dihydroxytoluene => 2-Hydroxy-6-keto-2,4-heptadienoate. 2,3-Dihydroxytoluene + Oxygen <=> 2-Hydroxy-6-keto-2,4-heptadienoate (R04089, EC 1.13.11.2). Catalysed by catechol 2,3-dioxygenase: HSISS4_01223.
3-Vinylcatechol => 2-Hydroxy-6-oxoocta-2,4,7-trienoate. 3-Vinylcatechol + Oxygen <=> 2-Hydroxy-6-oxoocta-2,4,7-trienoate (R05404, EC 1.13.11.2). Catalysed by catechol 2,3-dioxygenase: HSISS4_01223.
1-Hydroxymethylnaphthalene => 1-Naphthaldehyde. 1-Hydroxymethylnaphthalene + NAD+ <=> 1-Naphthaldehyde + NADH + H+ (R06917, EC 1.1.1.1). Catalysed by acetaldehyde dehydrogenase / alcohol dehydrogenase: HSISS4_01783; alcohol dehydrogenase, propanol-preferring: HSISS4_01053.
(2-Naphthyl)methanol => 2-Naphthaldehyde. (2-Naphthyl)methanol + NAD+ <=> 2-Naphthaldehyde + NADH + H+ (R06927, EC 1.1.1.1). Catalysed by acetaldehyde dehydrogenase / alcohol dehydrogenase: HSISS4_01783; alcohol dehydrogenase, propanol-preferring: HSISS4_01053.

This pathway is Degradation of aromatic compounds - Streptococcus salivarius HSISS4.
KEGG pathway ssah01220
Class: Pathway map
